SRR9222072.asm1 (Gibbons-Lab/2021_microbiome_course_data): Pyrimidine metabolism
Organism: an organism or community that the file does not name
8 reactions and 7 genes.
The model file names no subsystems; reactions are grouped by the subsystem or pathway that their identifiers have in BiGG, VMH, KEGG or MetaCyc, so a group may be only a fragment of its pathway.

1. DCMP deaminase, EC 3.5.4.12
   DCMP + H2O + H+ -> DUMP + Ammonium  (cytosol)
   Genes: k79_106_18 or k79_60_7 or k79_78_8

2. DCTP deaminase, EC 3.5.4.13
   CTP + H2O + H+ -> Ammonium + UTP  (cytosol)

3. RNTR4_2
   Reduced FMN + UTP -> DUTP + FMN C17H19N4O9P + H2O  (cytosol)
   Genes: k79_121_87

4. Pyrimidine-nucleoside phosphorylase (cytosine), EC 2.4.2.2
   Cytosine + Alpha-D-Ribose 1-phosphate <-> Cytidine + Phosphate  (cytosol)
   Genes: k79_73_48

5. ITP:cytidine 5'-phosphotransferase, EC 2.7.1.48
   Cytidine + ITP -> CMP + H+ + IDP  (cytosol)
   Genes: k79_110_19

6. Pyruvate kinase(5), EC 2.7.1.40
   H+ + IDP + Phosphoenolpyruvate -> ITP + Pyruvate  (cytosol)
   Genes: k79_83_83

7. Uridine kinase (ITP:Uridine), EC 2.7.1.48
   ITP + Uridine -> H+ + IDP + UMP  (cytosol)
   Genes: k79_110_19

8. RNTR3_2
   CTP + Reduced FMN -> DCTP + FMN C17H19N4O9P + H2O  (cytosol)
   Genes: k79_121_87

Genes: k79_106_18, k79_60_7, k79_78_8, k79_110_19, k79_83_83, k79_73_48, k79_121_87